One subsystem of iYL1228 strain model KP9721, a genome-scale metabolic model of Klebsiella pneumoniae strain KP9721: 18 reactions and 20 genes.

- H+ + 2 Pyruvate → (S)-2-Acetolactate + CO2 in the cytosol. Acetolactate synthase (EC 2.2.1.6), encoded by (ilvN [KPN_04073] and ilvB [KPN_04074]) or (ilvM [KPN_04268] and ilvG [KPN_04267]) or (ilvI [KPN_00082] and ilvH [KPN_00083]).
- (R)-2,3-Dihydroxy-3-methylbutanoate + NADP+ ⇌ (S)-2-Acetolactate + H+ + NADPH in the cytosol. Ketol-acid reductoisomerase (2,3-dihydroxy-3-methylbutanoate) (EC 1.1.1.383, 1.1.1.86), encoded by ilvC [KPN_04273].
- (R)-2,3-Dihydroxy-3-methylbutanoate → 3-Methyl-2-oxobutanoate + H2O in the cytosol. Dihydroxy-acid dehydratase (2,3-dihydroxy-3-methylbutanoate) (EC 4.2.1.9), encoded by ilvD [KPN_04270].
- 3-Methyl-2-oxobutanoate + Acetyl-CoA + H2O → 3-Carboxy-3-hydroxy-4-methylpentanoate + CoA + H+ in the cytosol. 2-isopropylmalate synthase (EC 2.3.3.13), encoded by leuA [KPN_00080] or KPN_03016.
- 2-Isopropylmaleate + H2O ⇌ 3-Carboxy-3-hydroxy-4-methylpentanoate in the cytosol. 2-isopropylmalate hydratase (EC 4.2.1.33), encoded by leuC [KPN_00078] and leuD [KPN_00077].
- 2-Oxoglutarate + L-Valine ⇌ 3-Methyl-2-oxobutanoate + L-Glutamate in the cytosol. Valine transaminase (EC 2.6.1.42, 2.6.1.6), encoded by ilvE [KPN_04269].
- 2-Oxoglutarate + L-Isoleucine ⇌ (S)-3-Methyl-2-oxopentanoate + L-Glutamate in the cytosol. Isoleucine transaminase (EC 2.6.1.42), encoded by ilvE [KPN_04269].
- 4-Methyl-2-oxopentanoate + L-Glutamate → 2-Oxoglutarate + L-Leucine in the cytosol. Leucine transaminase (irreversible) (EC 2.6.1.42, 2.6.1.6, 2.6.1.67), encoded by tyrB [KPN_04441] or ilvE [KPN_04269].
- 3-Carboxy-2-hydroxy-4-methylpentanoate + NAD+ → 3-Carboxy-4-methyl-2-oxopentanoate + H+ + NADH in the cytosol. 3-isopropylmalate dehydrogenase (EC 1.1.1.85), encoded by leuB [KPN_00079].
- 3-Carboxy-4-methyl-2-oxopentanoate + H+ → 4-Methyl-2-oxopentanoate + CO2 in the cytosol. 2-Oxo-4-methyl-3-carboxypentanoate decarboxylation (EC 1.1.1.85), encoded by leuB [KPN_00079].
- 3-Carboxy-2-hydroxy-4-methylpentanoate ⇌ 2-Isopropylmaleate + H2O in the cytosol. 3-isopropylmalate dehydratase (EC 4.2.1.33), encoded by leuC [KPN_00078] and leuD [KPN_00077].
- L-Threonine → 2-Oxobutanoate + Ammonium in the cytosol. L-threonine deaminase (EC 4.3.1.19), encoded by tdcB [KPN_02295] or sdaB [KPN_03140] or ilvA [KPN_04271] or sdaA [KPN_02330].
- 2-Oxobutanoate + H+ + Pyruvate → (S)-2-Aceto-2-hydroxybutanoate + CO2 in the cytosol. 2-aceto-2-hydroxybutanoate synthase (EC 2.2.1.6), encoded by (ilvI [KPN_00082] and ilvH [KPN_00083]) or (ilvN [KPN_04073] and ilvB [KPN_04074]).
- (S)-2-Aceto-2-hydroxybutanoate + H+ + NADPH ⇌ (R)-2,3-Dihydroxy-3-methylpentanoate + NADP+ in the cytosol. Ketol-acid reductoisomerase (2-Acetolactate) (EC 1.1.1.86), encoded by ilvC [KPN_04273].
- (R)-2,3-Dihydroxy-3-methylpentanoate → (S)-3-Methyl-2-oxopentanoate + H2O in the cytosol. Dihydroxy-acid dehydratase (2,3-dihydroxy-3-methylpentanoate) (EC 4.2.1.9), encoded by ilvD [KPN_04270].
- 2-Oxobutanoate + Hydroxy ethyl Thiamin diphosphate → (S)-2-Aceto-2-hydroxybutanoate + Thiamine diphosphate in the cytosol. Isoleucine biosynthesi step i, encoded by (ilvG [KPN_04267] and ilvM [KPN_04268]) or (ilvI [KPN_00082] and ilvH [KPN_00083]) or (ilvN [KPN_04073] and ilvB [KPN_04074]).
- H+ + Pyruvate + Thiamine diphosphate → CO2 + Hydroxy ethyl Thiamin diphosphate in the cytosol. Acetolactate synthase (EC 2.2.1.6), no gene assigned.
- 2-Hydroxy-3-oxopropanoate + H+ + NADH ⇌ (R)-Glycerate + NAD+ in the cytosol. Tartronate semialdehyde reductase (EC 1.1.1, 1.1.1.60), encoded by garR [KPN_03537].

Subsystem: Valine, Leucine, and Isoleucine Metabolism